One subsystem of m9-EX_glc_e7.44-imipenem_60minContext_Model (extrevaro/e-merlin), a genome-scale metabolic model of Pseudomonas putida KT2440: 7 reactions and 2 genes.
The model file names no subsystems; reactions are grouped by the subsystem or pathway that their identifiers have in BiGG, VMH, KEGG or MetaCyc, so a group may be only a fragment of its pathway.

1. Fatty acid  CoA ligase  hexadecanoate, EC 6.2.1.3
   ATP C10H12N5O13P3 + Coenzyme A + Hexadecanoate (n-C16:0) -> AMP C10H12N5O7P + Palmitoyl-CoA (n-C16:0CoA) + Diphosphate  (cytosol)
   Genes: PP_4549 or PP_4550

2. Fatty acid  CoA ligase  hexadecenoate
   ATP C10H12N5O13P3 + Coenzyme A + Hexadecenoate (n-C16:1) -> AMP C10H12N5O7P + Hexadecenoyl-CoA (n-C16:1CoA) + Diphosphate  (cytosol)
   Genes: PP_4549 or PP_4550

3. Fatty acid  CoA ligase  octadecanoate, EC 6.2.1.3
   ATP C10H12N5O13P3 + Coenzyme A + Octadecanoate (n-C18:0) -> AMP C10H12N5O7P + Diphosphate + Stearoyl-CoA (n-C18:0CoA)  (cytosol)
   Genes: PP_4549 or PP_4550

4. Fatty-acid--CoA ligase
   ATP C10H12N5O13P3 + Coenzyme A + Vaccenic acid -> AMP C10H12N5O7P + Diphosphate + Vaccenyl coenzyme A  (cytosol)
   Genes: PP_4549 or PP_4550

5. Fatty acid  CoA ligase  octadecenoate
   ATP C10H12N5O13P3 + Coenzyme A + Octadecenoate (n-C18:1) -> AMP C10H12N5O7P + Octadecenoyl-CoA (n-C18:1CoA) + Diphosphate  (cytosol)
   Genes: PP_4549 or PP_4550

6. Linoleic acid:CoA ligase (AMP-forming), EC 6.2.1.3
   ATP C10H12N5O13P3 + Coenzyme A + Linoleic acid (all cis C18:2) n-6 -> AMP C10H12N5O7P + Linoleic coenzyme A + Diphosphate  (cytosol)
   Genes: PP_4549 or PP_4550

7. Fatty-acid--CoA ligase (octanoate), EC 6.2.1.3
   ATP C10H12N5O13P3 + Coenzyme A + Octanoate (n-C8:0) -> AMP C10H12N5O7P + Octanoyl-CoA (n-C8:0CoA) + Diphosphate  (cytosol)
   Genes: PP_4549 or PP_4550

Genes: PP_4549, PP_4550

Subsystem: Fatty acid activation